Exchange/demand reaction in Staphylococcus aureus M0029
Subsystem of AGORA2 Staphylococcus aureus M0029, a genome-scale metabolic model of Staphylococcus aureus M0029, version 2.01. It holds 185 reactions and 112 genes.

- ATP + H2O -> ADP + H+ + phosphate in the cytosol. Demand for ATP, Cytosolic, no gene assigned.
- -> DNA replication in the cytosol. DNA replication, encoded by SWE_RS07645 and SWE_RS15245 and SWE_RS15250 and SWE_RS09835 and unknown genes and SWE_RS08170 and SWE_RS08845 and SWE_RS15230 and SWE_RS09745 and SWE_RS09290 and SWE_RS07455 and SWE_RS08840 and (SWE_RS11860 or SWE_RS16970 or SWE_RS05740) and SWE_RS09170 and SWE_RS07560 and SWE_RS17430 and SWE_RS15225 and SWE_RS11010 and SWE_RS11005 and SWE_RS08735 and SWE_RS08165 and SWE_RS17390.
- -> Protein biosynthesis in the cytosol. Protein biosynthesis, encoded by SWE_RS15220 and SWE_RS07360 and SWE_RS09740 and SWE_RS12855 and unknown gene and SWE_RS10985 and SWE_RS04205 and SWE_RS09440 and SWE_RS12910 and SWE_RS11975 and SWE_RS12830 and SWE_RS12925 and SWE_RS09650 and (SWE_RS12885 or SWE_RS08080) and SWE_RS12790 and SWE_RS16975 and SWE_RS07595 and SWE_RS04265 and SWE_RS12940 and SWE_RS07470 and SWE_RS04255 and SWE_RS09570 and SWE_RS12865 and SWE_RS15295 and unknown gene and SWE_RS07080 and SWE_RS12920 and SWE_RS09285 and SWE_RS12950 and SWE_RS12930 and SWE_RS07030 and SWE_RS10990 and SWE_RS07085 and SWE_RS09580 and (SWE_RS0104100 or SWE_RS17595) and SWE_RS10110 and SWE_RS12935 and unknown gene and SWE_RS12945 and SWE_RS04260 and SWE_RS12785 and SWE_RS16965 and SWE_RS04215 and SWE_RS12915 and SWE_RS07510 and SWE_RS04290 and SWE_RS09720 and SWE_RS12835 and SWE_RS12860 and SWE_RS06400 and SWE_RS04295 and SWE_RS12870 and SWE_RS09915 and SWE_RS12825 and SWE_RS17555 and SWE_RS08650 and SWE_RS09495 and SWE_RS12895 and SWE_RS07675 and SWE_RS17460 and SWE_RS15265 and SWE_RS12890 and (SWE_RS17795 or SWE_RS09115 or SWE_RS08075) and SWE_RS09725 and SWE_RS12875 and SWE_RS04595 and SWE_RS07760 and SWE_RS12955 and SWE_RS09500 and SWE_RS12905 and SWE_RS09965 and SWE_RS12880 and SWE_RS10980 and SWE_RS12900 and SWE_RS12815 and SWE_RS09235 and SWE_RS07580.
- -> RNA transcription in the cytosol. RNA transcription, encoded by SWE_RS15325 and SWE_RS09165 and SWE_RS15320 and SWE_RS12820 and SWE_RS15215 and unknown gene and SWE_RS04280 and SWE_RS07590 and SWE_RS08665 and SWE_RS04275 and SWE_RS07725 and SWE_RS07555 and unknown gene.
Boundary reactions, cytosol, leaves the system: 4-Hydroxy-benzyl alcohol; 5-deoxyribose; 5-Methylthio-D-ribose; S-Adenosyl-4-methylthio-2-oxobutanoate; Hydroquinone; Sodium; Biotin; 5-Deoxyadenosine; KDO(2)-lipid IV(A) with laurate; teichuronic acid (GlcA + GalNac, 45 repeating unit).
Boundary reactions, cytosol, both ways: 4,5-dihydroxy-2,3-pentanedione; Produced biomass; Peptidoglycan polymer (n-1 subunits); Sulfur.
Boundary reactions, extracellular space, both ways: 2-Oxobutanoate; 5-Aminosalicylic Acid (Mesalamine); 7-Aminoclonazepam; Acetate; N-Acetyl-5-Aminosalicylic Acid; Acetaldehyde; N-acetyl-D-glucosamine; N-Acetylisoniazid; N-acetylneuraminate; (R)-Acetoin; Adenine; Adenosine; Adenosylcobalamin; 2-Oxoglutarate; D-alanine; L-alanine; L-alanyl-L-aspartate; L-alanyl-L-glutamine; L-alanyl-L-glutamate; L-alanylglycine; L-alanyl-L-histidine; L-alanyl-L-leucine; L-alanyl-L-threonine; 7-Amino Nitrozepam; L-arabinose; Arbutin; L-arginine; Arsenobetaine; arsenite; arsenate; L-aspartate; Biotin; benzoate; Benzamide; calcium(2+); Cob(I)alamin; Cadmium; L-cysteinylglycine; Chloramphenicol; Choline; Choline sulfate; Citrate; Chloride; Carbon dioxide; Co2+; L-Carnitine; crotonobetaine; Cu2+; L-cysteine; Cytidine; Clonazepam; 2-deoxyadenosine; Deoxycytidine; Gemcitabine; 2,2-Difluorodeoxyuridine; Deoxyguanosine; Diacetyl; Deoxyinosine; 2-deoxy-D-ribose; Deoxyuridine; Ethanol; formaldehyde; Fe2+; Fe3+; Ferrichrome; Folate; Formate; D-Fructose; L-Fucose 1-phosphate; D-Glucose 6-phosphate; D-Galactose; galactitol; D-Glucosamine; gamma-butyrobetaine; D-glucose; D-gluconate; L-glutamine; L-glutamate; Glycine; Glycyl-L-asparagine; Glycyl-L-aspartate; glycine betaine; Glycerol; Glycerol 3-phosphate; Gly-Cys; Glycyl-L-glutamine; Glycyl-L-glutamate; Glycylleucine; Glycyl-L-methionine; Glycylphenylalanine; Glycylproline; Glycyl-L-tyrosine; proton; Water; Hydrogen sulfide; Hg2+; L-histidine; L-isoleucine; Inosine; Isoniazid; potassium; D-lactate; L-lactate; Lactose; L-leucine; L-lysine; L-malate; Maltose; Maltohexaose; maltotriose; D-Mannose; D-Mannose 6-phosphate; methanol; D-Methionine; L-methionine; L-methionyl-L-alanine; L-methionine-R-sulfoxide; L-Methionine Sulfoxide; magnesium; Mn2+; D-Mannitol; Menaquinone 7; Menaquinone 8; Sodium; Nicotinate; Nicotinamide; Nitrosochloramphenicol; Ammonium; nickel; Nitrite; Nitrate; Nitrazepam, Benzalin, Neozepam; O2; octadecanoate (n-C18:0); Ornithine; Lead; Protoheme; hydrogenphosphate; Pimelate; (R)-Pantothenate; Diphosphate; L-proline; Putrescine; R406; R788 (Fostamatinib); D-ribose; Riboflavin; Salicin; D-glucitol; D-serine.
Boundary reactions, extracellular space, both ways: L-serine; Siroheme; sulfate; Spermidine; Succinate; Sucrose; Thiamin; Thymidine; trimethylamine; Trimethylamine N-oxide; Trehalose; uracil; Urea; Uridine; L-valine; Xanthine; Zinc.

Genes: SWE_RS07645, SWE_RS15245, SWE_RS15250, SWE_RS09835, SWE_RS08170, SWE_RS08845, SWE_RS15230, SWE_RS09745, SWE_RS09290, SWE_RS07455, SWE_RS08840, SWE_RS11860, SWE_RS16970, SWE_RS05740, SWE_RS09170, SWE_RS07560, SWE_RS17430, SWE_RS15225, SWE_RS11010, SWE_RS11005, SWE_RS08735, SWE_RS08165, SWE_RS17390, SWE_RS15220, SWE_RS07360, SWE_RS09740, SWE_RS12855, SWE_RS10985, SWE_RS04205, SWE_RS09440, SWE_RS12910, SWE_RS11975, SWE_RS12830, SWE_RS12925, SWE_RS09650, SWE_RS12885, SWE_RS08080, SWE_RS12790, SWE_RS16975, SWE_RS07595, SWE_RS04265, SWE_RS12940, SWE_RS07470, SWE_RS04255, SWE_RS09570, SWE_RS12865, SWE_RS15295, SWE_RS07080, SWE_RS12920, SWE_RS09285, SWE_RS12950, SWE_RS12930, SWE_RS07030, SWE_RS10990, SWE_RS07085, SWE_RS09580, SWE_RS0104100, SWE_RS17595, SWE_RS10110, SWE_RS12935, SWE_RS12945, SWE_RS04260, SWE_RS12785, SWE_RS16965, SWE_RS04215, SWE_RS12915, SWE_RS07510, SWE_RS04290, SWE_RS09720, SWE_RS12835, SWE_RS12860, SWE_RS06400, SWE_RS04295, SWE_RS12870, SWE_RS09915, SWE_RS12825, SWE_RS17555, SWE_RS08650, SWE_RS09495, SWE_RS12895, SWE_RS07675, SWE_RS17460, SWE_RS15265, SWE_RS12890, SWE_RS17795, SWE_RS09115, SWE_RS08075, SWE_RS09725, SWE_RS12875, SWE_RS04595, SWE_RS07760, SWE_RS12955, SWE_RS09500, SWE_RS12905, SWE_RS09965, SWE_RS12880, SWE_RS10980, SWE_RS12900, SWE_RS12815, SWE_RS09235, SWE_RS07580, SWE_RS15325, SWE_RS09165, SWE_RS15320, SWE_RS12820, SWE_RS15215, SWE_RS04280, SWE_RS07590, SWE_RS08665, SWE_RS04275, SWE_RS07725, SWE_RS07555